thiamine salvage II in an organism or community that the file does not name
Subsystem of bin_009 (David-Lee86/min-com-choc), a genome-scale metabolic model of an organism or community that the file does not name. It holds 3 reactions and 5 genes.

reaction | equation | compartment | EC | gene rule | PMID
ATP:4-methyl-5-(2-hydroxyethyl)-thiazole 2-phosphotransferase | ATP + 5-(2-hydroxyethyl)-4-methylthiazole → H+ + ADP + 4-methyl-5-(2-phosphooxyethyl)thiazole | cytosol | - | - | -
2-Methyl-4-amino-5-hydroxymethylpyrimidine-diphosphate:4-methyl-5- | 4-methyl-5-(2-phosphooxyethyl)thiazole + 4-amino-2-methyl-5-(diphosphooxymethyl)pyrimidine + H+ → thiamine phosphate + diphosphate | cytosol | - | (bin_009_contig20_80230_80511_+) or (bin_009_contig20_80579_80842_+) or (bin_009_contig12_76771_77379_-) | -
ATP:thiamin-phosphate phosphotransferase | thiamine phosphate + ATP → thiamine diphosphate + ADP | cytosol | - | (bin_009_contig7_62299_62916_-) or (bin_009_contig7_62094_62267_-) | -